One subsystem of AGORA2 Kluyvera intermedia NBRC 102594 ATCC 33110, a genome-scale metabolic model of Kluyvera intermedia NBRC 102594 ATCC 33110, version 2.01: 24 reactions and 12 genes.
Reactions are grouped by the subsystem they have in other AGORA2 strains.

reaction | equation | compartment | EC | gene rule | PMID
ATP synthase (four protons for one ATP), periplasmatic | ADP [cytoplasm] + 4 H+ [periplasm] + phosphate [cytoplasm] -> ATP [cytoplasm] + H2O [cytoplasm] + 3 H+ [cytoplasm] | several | - | - | -
cytochrome oxidase bd (ubiquinol-8: 2 protons), periplasmatic | 2 H+ [cytoplasm] + 0.5 O2 [cytoplasm] + Ubiquinol-8 [cytoplasm] -> H2O [cytoplasm] + 2 H+ [periplasm] + Ubiquinone-8 [cytoplasm] | several | - | - | -
formate dehydrogenase (quinone-8: 2 protons), periplasmatic | Formate [cytoplasm] + 3 H+ [cytoplasm] + Ubiquinone-8 [cytoplasm] -> CO2 [cytoplasm] + 2 H+ [periplasm] + Ubiquinol-8 [cytoplasm] | several | - | - | -
FMNH2-dependent monooxygenase | Reduced FMN + Isethionic acid + O2 -> FMN + glycolaldehyde + H2O + H+ + Sulfite | cytoplasm | 1.14.14.5 | KIN01S_RS06830 | -
FMNH2-dependent monooxygenase (methanesulfonate) | Reduced FMN + methanesulfonate + O2 -> formaldehyde + FMN + H2O + H+ + Sulfite | cytoplasm | 1.14.14.34, 1.14.14.5, 1.14.14. | KIN01S_RS06830 | -
FMNH2-dependent monooxygenase (ethanesulfonate) | ethanesulfonate + Reduced FMN + O2 -> Acetaldehyde + FMN + H2O + H+ + Sulfite | cytoplasm | - | KIN01S_RS06830 | -
FMNH2-dependent monooxygenase (butanesulfonate) | butanesulfonate + Reduced FMN + O2 -> Butanal + FMN + H2O + H+ + Sulfite | cytoplasm | 1.14.14.5 | KIN01S_RS06830 | -
FMN-dependent monooxygenase (hexanesulfonate) | Reduced FMN + hexanesulfonate + O2 -> FMN + H2O + H+ + hexanal + Sulfite | cytoplasm | - | KIN01S_RS06830 | -
FMNH2-dependent monooxygenase (sulfoacetate) | Reduced FMN + O2 + sulfoacetate -> FMN + glyoxylate + H2O + H+ + Sulfite | cytoplasm | - | KIN01S_RS06830 | -
frdo | Reduced ferredoxin + NADP+ -> Oxidized ferredoxin + H+ + NADPH | cytoplasm | 1.18.1.2 | KIN01S_RS10115 | -
hydrogenase (ubiquinone-8: 2 protons), periplasmatic | Hydrogen [cytoplasm] + 2 H+ [cytoplasm] + Ubiquinone-8 [cytoplasm] -> 2 H+ [periplasm] + Ubiquinol-8 [cytoplasm] | several | - | - | -
NADH dehydrogenase (ubiquinone-8 ) | H+ + NADH + Ubiquinone-8 -> NAD+ + Ubiquinol-8 | cytoplasm | 1.6.5.3 | KIN01S_RS18550 or KIN01S_RS14980 | -
NADH dehydrogenase (ubiquinone-8 & 3.5 protons), periplasmatic | 4.5 H+ [cytoplasm] + NADH [cytoplasm] + Ubiquinone-8 [cytoplasm] -> 3.5 H+ [periplasm] + NAD+ [cytoplasm] + Ubiquinol-8 [cytoplasm] | several | - | - | -
Nitrate reductase (Ubiquinol-8), periplasmatic | 2 H+ [cytoplasm] + Nitrate [cytoplasm] + Ubiquinol-8 [cytoplasm] -> H2O [cytoplasm] + 2 H+ [periplasm] + Nitrite [cytoplasm] + Ubiquinone-8 [cytoplasm] | several | - | - | -
nitrite Reductase (NADH) | 5 H+ + 3 NADH + Nitrite -> 2 H2O + 3 NAD+ + Ammonium | cytoplasm | 1.7.1.15 | KIN01S_RS18235 and (KIN01S_RS09465 or KIN01S_RS18230) and KIN01S_RS09460 | -
Nitrite reductase (NADP) | 5 H+ + 3 NADPH + Nitrite -> 2 H2O + 3 NADP+ + Ammonium | cytoplasm | 1.7.1.4 | KIN01S_RS18230 or KIN01S_RS09465 or KIN01S_RS09460 | -
cytochrome oxidase bd (menaquinol-8: 2 protons), periplasmatic | 2 H+ [cytoplasm] + Menaquinol 8 [cytoplasm] + 0.5 O2 [cytoplasm] -> H2O [cytoplasm] + 2 H+ [periplasm] + Menaquinone 8 [cytoplasm] | several | - | - | -
NADH dehydrogenase (menaquinone-8 & 0 protons) | H+ + Menaquinone 8 + NADH -> Menaquinol 8 + NAD+ | cytoplasm | 1.6.5.3 | KIN01S_RS18550 or KIN01S_RS14980 | -
Dimethyl sulfoxide reductase (Menaquinol 8) | Dimethyl sulfoxide + Menaquinol 8 -> Dimethyl sulfide + H2O + Menaquinone 8 | cytoplasm | 1.8.5.3 | KIN01S_RS14885 and KIN01S_RS18595 and (KIN01S_RS14890 or KIN01S_RS13150) | -
Nitrate reductase (Menaquinol-8), periplasmatic | 2 H+ [cytoplasm] + Menaquinol 8 [cytoplasm] + Nitrate [cytoplasm] -> H2O [cytoplasm] + 2 H+ [periplasm] + Menaquinone 8 [cytoplasm] + Nitrite [cytoplasm] | several | - | - | -
Trimethylamine N-oxide reductase (menaquinol 8) | H+ + Menaquinol 8 + Trimethylamine N-oxide -> H2O + Menaquinone 8 + trimethylamine | cytoplasm | 1.6.6.9 | (KIN01S_RS14890 or KIN01S_RS13150) and KIN01S_RS18595 and KIN01S_RS14885 | -
Dimethyl sulfoxide reductase (Demethylmenaquinol 8) | 2-Demethylmenaquinol 8 + Dimethyl sulfoxide -> 2-Demethylmenaquinone 8 + Dimethyl sulfide + H2O | cytoplasm | 1.8.5.3 | (KIN01S_RS13150 or KIN01S_RS14890) and KIN01S_RS18595 and KIN01S_RS14885 | -
NADH dehydrogenase (demethylmenaquinone-8 & 0 protons) | 2-Demethylmenaquinone 8 + H+ + NADH -> 2-Demethylmenaquinol 8 + NAD+ | cytoplasm | 1.6.5.3 | KIN01S_RS14980 or KIN01S_RS18550 | -
Trimethylamine N-oxide reductase (demethylmenaquinol 8) | 2-Demethylmenaquinol 8 + H+ + Trimethylamine N-oxide -> 2-Demethylmenaquinone 8 + H2O + trimethylamine | cytoplasm | 1.6.6.9 | (KIN01S_RS14890 or KIN01S_RS13150) and KIN01S_RS18595 and KIN01S_RS14885 | -

Subsystem: Respiration